A KEGG organism pathway
Organism: Rhizobium leguminosarum bv. trifolii CB782 (Prokaryotes > Bacteria > Alphaproteobacteria > Rhizobium)
Projected from a reference pathway through KEGG orthologs, so not all of it need apply to this organism.

[Reaction sequence 1]
1) Pyruvate => (S)-2-Acetolactate. (S)-2-Acetolactate + CO2 <=> 2 Pyruvate (R00226, EC 2.2.1.6). Catalysed by acetolactate synthase I/II/III large subunit: RLEG12_03975, RLEG12_23785, RLEG12_24235; acetolactate synthase I/III small subunit: RLEG12_23780.
2) (S)-2-Acetolactate <=> 3-Hydroxy-3-methyl-2-oxobutanoic acid (R05071, EC 1.1.1.86). Catalysed by ketol-acid reductoisomerase: RLEG12_23555.
3) 3-Hydroxy-3-methyl-2-oxobutanoic acid => (R)-2,3-Dihydroxy-3-methylbutanoate. (R)-2,3-Dihydroxy-3-methylbutanoate + NADP+ <=> 3-Hydroxy-3-methyl-2-oxobutanoic acid + NADPH + H+ (R04440, EC 1.1.1.86). Catalysed by ketol-acid reductoisomerase: RLEG12_23555.
Alternative to steps 2-3: (S)-2-Acetolactate => (R)-2,3-Dihydroxy-3-methylbutanoate. (R)-2,3-Dihydroxy-3-methylbutanoate + NADP+ <=> (S)-2-Acetolactate + NADPH + H+ (R04439, EC 1.1.1.86). Catalysed by ketol-acid reductoisomerase: RLEG12_23555.
4) (R)-2,3-Dihydroxy-3-methylbutanoate => 3-Methyl-2-oxobutanoic acid. (R)-2,3-Dihydroxy-3-methylbutanoate <=> 3-Methyl-2-oxobutanoic acid + H2O (R04441, EC 4.2.1.9). Catalysed by dihydroxy-acid dehydratase: RLEG12_17915.
5) 3-Methyl-2-oxobutanoic acid <=> L-Valine. L-Valine + 2-Oxoglutarate <=> 3-Methyl-2-oxobutanoic acid + L-Glutamate (R01214, EC 2.6.1.42). Catalysed by branched-chain amino acid aminotransferase: RLEG12_15490, RLEG12_23535.
6) New starting compound: 2-Oxobutanoate => (S)-2-Aceto-2-hydroxybutanoate. Pyruvate + 2-Oxobutanoate <=> (S)-2-Aceto-2-hydroxybutanoate + CO2 (R08648, EC 2.2.1.6). Catalysed by acetolactate synthase I/II/III large subunit: RLEG12_03975, RLEG12_23785, RLEG12_24235; acetolactate synthase I/III small subunit: RLEG12_23780.
7) (S)-2-Aceto-2-hydroxybutanoate <=> (R)-3-Hydroxy-3-methyl-2-oxopentanoate (R05069, EC 1.1.1.86). Catalysed by ketol-acid reductoisomerase: RLEG12_23555.
8) (R)-3-Hydroxy-3-methyl-2-oxopentanoate => (R)-2,3-Dihydroxy-3-methylpentanoate. (R)-2,3-Dihydroxy-3-methylpentanoate + NADP+ <=> (R)-3-Hydroxy-3-methyl-2-oxopentanoate + NADPH + H+ (R05068, EC 1.1.1.86). Catalysed by ketol-acid reductoisomerase: RLEG12_23555.
9) (R)-2,3-Dihydroxy-3-methylpentanoate => (S)-3-Methyl-2-oxopentanoic acid. (R)-2,3-Dihydroxy-3-methylpentanoate <=> (S)-3-Methyl-2-oxopentanoic acid + H2O (R05070, EC 4.2.1.9). Catalysed by dihydroxy-acid dehydratase: RLEG12_17915.
10) (S)-3-Methyl-2-oxopentanoic acid <=> L-Isoleucine. L-Isoleucine + 2-Oxoglutarate <=> (S)-3-Methyl-2-oxopentanoic acid + L-Glutamate (R02199, EC 2.6.1.42). Catalysed by branched-chain amino acid aminotransferase: RLEG12_15490, RLEG12_23535.

[Reaction sequence 2]
1) L-Aspartate => 4-Phospho-L-aspartate. ATP + L-Aspartate <=> ADP + 4-Phospho-L-aspartate (R00480, EC 2.7.2.4). Catalysed by aspartate kinase: RLEG12_29060.
2) 4-Phospho-L-aspartate => L-Aspartate 4-semialdehyde. L-Aspartate 4-semialdehyde + Orthophosphate + NADP+ <=> 4-Phospho-L-aspartate + NADPH + H+ (R02291, EC 1.2.1.11). Catalysed by aspartate-semialdehyde dehydrogenase: RLEG12_31125.
3) L-Aspartate 4-semialdehyde => (2S,4S)-4-Hydroxy-2,3,4,5-tetrahydrodipicolinate. L-Aspartate 4-semialdehyde + Pyruvate <=> (2S,4S)-4-Hydroxy-2,3,4,5-tetrahydrodipicolinate + H2O (R10147, EC 4.3.3.7). Catalysed by 4-hydroxy-tetrahydrodipicolinate synthase: RLEG12_04320, RLEG12_04565, RLEG12_07110, RLEG12_09680, RLEG12_10250, RLEG12_10540, RLEG12_16315, RLEG12_23795, RLEG12_29730.
4) (2S,4S)-4-Hydroxy-2,3,4,5-tetrahydrodipicolinate => 2,3,4,5-Tetrahydrodipicolinate. 2,3,4,5-Tetrahydrodipicolinate + NAD+ + H2O <=> (2S,4S)-4-Hydroxy-2,3,4,5-tetrahydrodipicolinate + NADH + H+ (R04198, EC 1.17.1.8). Catalysed by 4-hydroxy-tetrahydrodipicolinate reductase: RLEG12_22765, RLEG12_32185. Alternatively: 2,3,4,5-Tetrahydrodipicolinate + NADP+ + H2O <=> (2S,4S)-4-Hydroxy-2,3,4,5-tetrahydrodipicolinate + NADPH + H+ (R04199, EC 1.17.1.8). Catalysed by 4-hydroxy-tetrahydrodipicolinate reductase: RLEG12_22765, RLEG12_32185.
5) 2,3,4,5-Tetrahydrodipicolinate => N-Succinyl-2-L-amino-6-oxoheptanedioate. Succinyl-CoA + 2,3,4,5-Tetrahydrodipicolinate + H2O <=> CoA + N-Succinyl-2-L-amino-6-oxoheptanedioate (R04365, EC 2.3.1.117). Catalysed by 2,3,4,5-tetrahydropyridine-2,6-dicarboxylate N-succinyltransferase: RLEG12_11630.
6) N-Succinyl-2-L-amino-6-oxoheptanedioate => N-Succinyl-LL-2,6-diaminoheptanedioate. N-Succinyl-LL-2,6-diaminoheptanedioate + 2-Oxoglutarate <=> N-Succinyl-2-L-amino-6-oxoheptanedioate + L-Glutamate (R04475, EC 2.6.1.17). Catalysed by acetylornithine/N-succinyldiaminopimelate aminotransferase: RLEG12_12155.
7) N-Succinyl-LL-2,6-diaminoheptanedioate => LL-2,6-Diaminoheptanedioate. N-Succinyl-LL-2,6-diaminoheptanedioate + H2O <=> Succinate + LL-2,6-Diaminoheptanedioate (R02734, EC 3.5.1.18). Catalysed by succinyl-diaminopimelate desuccinylase: RLEG12_11625.
8) LL-2,6-Diaminoheptanedioate <=> meso-2,6-Diaminoheptanedioate (R02735, EC 5.1.1.7). Catalysed by diaminopimelate epimerase: RLEG12_30255.
9) meso-2,6-Diaminoheptanedioate => L-Lysine. meso-2,6-Diaminoheptanedioate <=> L-Lysine + CO2 (R00451, EC 4.1.1.20). Catalysed by diaminopimelate decarboxylase: RLEG12_29270.

[Reaction sequence 3 (genes listed for only part of it)]
1) L-Aspartate => 4-Phospho-L-aspartate. Reaction R00480 (RLEG12_29060), as in step 1 of reaction sequence 2.
2) 4-Phospho-L-aspartate => L-Aspartate 4-semialdehyde. Reaction R02291 (RLEG12_31125), as in step 2 of reaction sequence 2.
3) L-Aspartate 4-semialdehyde => L-Homoserine. L-Homoserine + NAD+ <=> L-Aspartate 4-semialdehyde + NADH + H+ (R01773, EC 1.1.1.3). Catalysed by homoserine dehydrogenase: RLEG12_09690, RLEG12_19185. Alternatively: L-Homoserine + NADP+ <=> L-Aspartate 4-semialdehyde + NADPH + H+ (R01775, EC 1.1.1.3). Catalysed by homoserine dehydrogenase: RLEG12_09690, RLEG12_19185.
4) L-Homoserine => O-Succinyl-L-homoserine. Succinyl-CoA + L-Homoserine <=> CoA + O-Succinyl-L-homoserine (R01777, EC 2.3.1.46). Catalysed by homoserine O-succinyltransferase/O-acetyltransferase: RLEG12_30625.
5) O-Succinyl-L-homoserine => L-Cystathionine. O-Succinyl-L-homoserine + L-Cysteine <=> L-Cystathionine + Succinate (R03260, EC 2.5.1.48). Catalysed by cystathionine gamma-synthase: RLEG12_08090.
6) From the product of step 3: L-Homoserine => O-Phospho-L-homoserine. ATP + L-Homoserine <=> ADP + O-Phospho-L-homoserine (R01771, EC 2.7.1.39). Catalysed by homoserine kinase type II: RLEG12_09670, RLEG12_14385.
7) O-Phospho-L-homoserine => L-Cystathionine. Reaction R13363. No gene is listed for this step.
8) L-Cystathionine => L-Homocysteine. L-Cystathionine + H2O <=> L-Homocysteine + Ammonia + Pyruvate (R01286, EC 4.4.1.13). Catalysed by cysteine-S-conjugate beta-lyase: RLEG12_19325.
9) L-Homocysteine => L-Methionine. 5-Methyltetrahydrofolate + L-Homocysteine <=> Tetrahydrofolate + L-Methionine (R00946, EC 2.1.1.13). Catalysed by 5-methyltetrahydrofolate--homocysteine methyltransferase: RLEG12_24365. Alternatively: 5-Methyltetrahydropteroyltri-L-glutamate + L-Homocysteine <=> Tetrahydropteroyltri-L-glutamate + L-Methionine (R04405, EC 2.1.1.14). Catalysed by 5-methyltetrahydropteroyltriglutamate--homocysteine methyltransferase: RLEG12_28820.

[Reaction sequence 4]
1) 5-Phospho-alpha-D-ribose 1-diphosphate => 1-(5-Phospho-D-ribosyl)-ATP. 1-(5-Phospho-D-ribosyl)-ATP + Diphosphate <=> ATP + 5-Phospho-alpha-D-ribose 1-diphosphate (R01071, EC 2.4.2.17). Catalysed by ATP phosphoribosyltransferase: hisG (RLEG12_13720); ATP phosphoribosyltransferase regulatory subunit: hisZ (RLEG12_13715).
2) 1-(5-Phospho-D-ribosyl)-ATP => Phosphoribosyl-AMP. 1-(5-Phospho-D-ribosyl)-ATP + H2O <=> Phosphoribosyl-AMP + Diphosphate (R04035, EC 3.6.1.31). Catalysed by phosphoribosyl-ATP pyrophosphohydrolase: RLEG12_31480.
3) Phosphoribosyl-AMP => 5-(5-Phospho-D-ribosylaminoformimino)-1-(5-phosphoribosyl)-imidazole-4-carboxamide. Phosphoribosyl-AMP + H2O <=> 5-(5-Phospho-D-ribosylaminoformimino)-1-(5-phosphoribosyl)-imidazole-4-carboxamide (R04037, EC 3.5.4.19). Catalysed by phosphoribosyl-AMP cyclohydrolase: RLEG12_20550.
4) 5-(5-Phospho-D-ribosylaminoformimino)-1-(5-phosphoribosyl)-imidazole-4-carboxamide <=> N-(5'-Phospho-D-1'-ribulosylformimino)-5-amino-1-(5''-phospho-D-ribosyl)-4-imidazolecarboxamide (R04640, EC 5.3.1.16). Catalysed by phosphoribosylformimino-5-aminoimidazole carboxamide ribotide isomerase: RLEG12_31490.
5) N-(5'-Phospho-D-1'-ribulosylformimino)-5-amino-1-(5''-phospho-D-ribosyl)-4-imidazolecarboxamide => D-erythro-1-(Imidazol-4-yl)glycerol 3-phosphate. N-(5'-Phospho-D-1'-ribulosylformimino)-5-amino-1-(5''-phospho-D-ribosyl)-4-imidazolecarboxamide + L-Glutamine <=> D-erythro-1-(Imidazol-4-yl)glycerol 3-phosphate + 1-(5'-Phosphoribosyl)-5-amino-4-imidazolecarboxamide + L-Glutamate (R04558, EC 4.3.2.10). Catalysed by imidazole glycerol-phosphate synthase subunit HisF: RLEG12_31485; imidazole glycerol-phosphate synthase subunit HisH: RLEG12_31505.
6) D-erythro-1-(Imidazol-4-yl)glycerol 3-phosphate => 3-(Imidazol-4-yl)-2-oxopropyl phosphate. D-erythro-1-(Imidazol-4-yl)glycerol 3-phosphate <=> 3-(Imidazol-4-yl)-2-oxopropyl phosphate + H2O (R03457, EC 4.2.1.19). Catalysed by imidazoleglycerol-phosphate dehydratase: hisB (RLEG12_31515).
7) 3-(Imidazol-4-yl)-2-oxopropyl phosphate => L-Histidinol phosphate. L-Histidinol phosphate + 2-Oxoglutarate <=> 3-(Imidazol-4-yl)-2-oxopropyl phosphate + L-Glutamate (R03243, EC 2.6.1.9). Catalysed by histidinol-phosphate aminotransferase: RLEG12_16205, RLEG12_29335, RLEG12_30745.
8) L-Histidinol phosphate => L-Histidinol. L-Histidinol phosphate + H2O <=> L-Histidinol + Orthophosphate (R03013, EC 3.1.3.15). Catalysed by histidinol-phosphatase: RLEG12_28035.
9) L-Histidinol => L-Histidinal. L-Histidinol + NAD+ <=> L-Histidinal + NADH + H+ (R03012, EC 1.1.1.23). Catalysed by histidinol dehydrogenase: RLEG12_12535.
10) L-Histidinal => L-Histidine. L-Histidinal + H2O + NAD+ <=> L-Histidine + NADH + H+ (R01163, EC 1.1.1.23). Catalysed by histidinol dehydrogenase: RLEG12_12535.

[Reaction sequence 5]
1) Phosphoenolpyruvate + D-Erythrose 4-phosphate => 2-Dehydro-3-deoxy-D-arabino-heptonate 7-phosphate. Phosphoenolpyruvate + D-Erythrose 4-phosphate + H2O <=> 2-Dehydro-3-deoxy-D-arabino-heptonate 7-phosphate + Orthophosphate (R01826, EC 2.5.1.54). Catalysed by 3-deoxy-7-phosphoheptulonate synthase: RLEG12_21430, RLEG12_21465.
2) 2-Dehydro-3-deoxy-D-arabino-heptonate 7-phosphate => 3-Dehydroquinate. 2-Dehydro-3-deoxy-D-arabino-heptonate 7-phosphate <=> 3-Dehydroquinate + Orthophosphate (R03083, EC 4.2.3.4). Catalysed by 3-dehydroquinate synthase: RLEG12_29410.
3) 3-Dehydroquinate => 3-Dehydroshikimate. 3-Dehydroquinate <=> 3-Dehydroshikimate + H2O (R03084, EC 4.2.1.10). Catalysed by 3-dehydroquinate dehydratase II: RLEG12_03530, RLEG12_19150, RLEG12_21040.
4) 3-Dehydroshikimate => Shikimate. Shikimate + NADP+ <=> 3-Dehydroshikimate + NADPH + H+ (R02413, EC 1.1.1.25). Catalysed by shikimate dehydrogenase: RLEG12_31290.
5) Shikimate => Shikimate 3-phosphate. ATP + Shikimate <=> ADP + Shikimate 3-phosphate (R02412, EC 2.7.1.71). Catalysed by shikimate kinase: RLEG12_29415.
6) Shikimate 3-phosphate => 5-O-(1-Carboxyvinyl)-3-phosphoshikimate. Phosphoenolpyruvate + Shikimate 3-phosphate <=> Orthophosphate + 5-O-(1-Carboxyvinyl)-3-phosphoshikimate (R03460, EC 2.5.1.19). Catalysed by 3-phosphoshikimate 1-carboxyvinyltransferase: RLEG12_14035.
7) 5-O-(1-Carboxyvinyl)-3-phosphoshikimate => Chorismate. 5-O-(1-Carboxyvinyl)-3-phosphoshikimate <=> Chorismate + Orthophosphate (R01714, EC 4.2.3.5). Catalysed by chorismate synthase: RLEG12_14260.

[Reaction sequence 6]
1) Chorismate => Anthranilate. Chorismate + Ammonia <=> Anthranilate + Pyruvate + H2O (R00985, EC 4.1.3.27). Catalysed by anthranilate synthase: RLEG12_25295. Alternatively: Chorismate + L-Glutamine <=> Anthranilate + Pyruvate + L-Glutamate (R00986, EC 4.1.3.27). Catalysed by anthranilate synthase: RLEG12_25295.
2) Anthranilate => N-(5-Phospho-D-ribosyl)anthranilate. N-(5-Phospho-D-ribosyl)anthranilate + Diphosphate <=> Anthranilate + 5-Phospho-alpha-D-ribose 1-diphosphate (R01073, EC 2.4.2.18). Catalysed by anthranilate phosphoribosyltransferase: trpD (RLEG12_20405).
3) N-(5-Phospho-D-ribosyl)anthranilate <=> 1-(2-Carboxyphenylamino)-1-deoxy-D-ribulose 5-phosphate (R03509, EC 5.3.1.24). Catalysed by phosphoribosylanthranilate isomerase: RLEG12_31375.
4) 1-(2-Carboxyphenylamino)-1-deoxy-D-ribulose 5-phosphate => Indoleglycerol phosphate. 1-(2-Carboxyphenylamino)-1-deoxy-D-ribulose 5-phosphate <=> Indoleglycerol phosphate + CO2 + H2O (R03508, EC 4.1.1.48). Catalysed by indole-3-glycerol phosphate synthase: trpC (RLEG12_20410).
5) Indoleglycerol phosphate => L-Tryptophan. L-Serine + Indoleglycerol phosphate <=> L-Tryptophan + D-Glyceraldehyde 3-phosphate + H2O (R02722, EC 4.2.1.20). Catalysed by tryptophan synthase alpha chain: trpA (RLEG12_31385); tryptophan synthase beta chain: RLEG12_31380.

[Reaction sequence 7]
1) L-Glutamate => N-Acetyl-L-glutamate. Acetyl-CoA + L-Glutamate <=> CoA + N-Acetyl-L-glutamate (R00259, EC 2.3.1.1). Catalysed by glutamate N-acetyltransferase / amino-acid N-acetyltransferase: RLEG12_29115.
2) N-Acetyl-L-glutamate => N-Acetyl-L-glutamate 5-phosphate. ATP + N-Acetyl-L-glutamate <=> ADP + N-Acetyl-L-glutamate 5-phosphate (R02649, EC 2.7.2.8). Catalysed by acetylglutamate kinase: RLEG12_11670.
3) N-Acetyl-L-glutamate 5-phosphate => N-Acetyl-L-glutamate 5-semialdehyde. N-Acetyl-L-glutamate 5-semialdehyde + Orthophosphate + NADP+ <=> N-Acetyl-L-glutamate 5-phosphate + NADPH + H+ (R03443, EC 1.2.1.38). Catalysed by N-acetyl-gamma-glutamyl-phosphate reductase: RLEG12_17205.
4) N-Acetyl-L-glutamate 5-semialdehyde => N-Acetylornithine. N-Acetylornithine + 2-Oxoglutarate <=> N-Acetyl-L-glutamate 5-semialdehyde + L-Glutamate (R02283, EC 2.6.1.11). Catalysed by acetylornithine/N-succinyldiaminopimelate aminotransferase: RLEG12_12155.
5) N-Acetylornithine => L-Ornithine. N-Acetylornithine + H2O <=> Acetate + L-Ornithine (R00669, EC 3.5.1.16). Catalysed by acetylornithine deacetylase: RLEG12_05280, RLEG12_09650. Alternatively: N-Acetylornithine + L-Glutamate <=> L-Ornithine + N-Acetyl-L-glutamate (R02282, EC 2.3.1.35). Catalysed by glutamate N-acetyltransferase / amino-acid N-acetyltransferase: RLEG12_29115.

[Reaction sequence 8]
1) Glycerone phosphate <=> D-Glyceraldehyde 3-phosphate. D-Glyceraldehyde 3-phosphate <=> Glycerone phosphate (R01015, EC 5.3.1.1). Catalysed by triosephosphate isomerase (TIM): RLEG12_20470.
2) D-Glyceraldehyde 3-phosphate <=> 3-Phospho-D-glyceroyl phosphate. D-Glyceraldehyde 3-phosphate + Orthophosphate + NAD+ <=> 3-Phospho-D-glyceroyl phosphate + NADH + H+ (R01061, EC 1.2.1.12). Catalysed by glyceraldehyde 3-phosphate dehydrogenase (phosphorylating): gapA (RLEG12_27680).
3) 3-Phospho-D-glyceroyl phosphate <=> 3-Phospho-D-glycerate. ATP + 3-Phospho-D-glycerate <=> ADP + 3-Phospho-D-glyceroyl phosphate (R01512, EC 2.7.2.3). Catalysed by phosphoglycerate kinase: pgk (RLEG12_27700).
4) 3-Phospho-D-glycerate <=> 2-Phospho-D-glycerate. 2-Phospho-D-glycerate <=> 3-Phospho-D-glycerate (R01518, EC 5.4.2.11). Catalysed by 2,3-bisphosphoglycerate-dependent phosphoglycerate mutase: RLEG12_21365, RLEG12_32180.
5) 2-Phospho-D-glycerate <=> Phosphoenolpyruvate. 2-Phospho-D-glycerate <=> Phosphoenolpyruvate + H2O (R00658, EC 4.2.1.11). Catalysed by enolase 1/2/3: eno (RLEG12_19485).
6) Phosphoenolpyruvate => Pyruvate. ATP + Pyruvate <=> ADP + Phosphoenolpyruvate (R00200, EC 2.7.1.40). Catalysed by pyruvate kinase: RLEG12_27885.

[Reaction sequence 9]
1) D-Fructose 6-phosphate + D-Glyceraldehyde 3-phosphate <=> D-Erythrose 4-phosphate + D-Xylulose 5-phosphate (R01067, EC 2.2.1.1). Catalysed by transketolase: RLEG12_21595, RLEG12_21600, RLEG12_27675.
2) D-Erythrose 4-phosphate + D-Fructose 6-phosphate <=> Sedoheptulose 7-phosphate + D-Glyceraldehyde 3-phosphate. Sedoheptulose 7-phosphate + D-Glyceraldehyde 3-phosphate <=> D-Erythrose 4-phosphate + D-Fructose 6-phosphate (R08575, EC 2.2.1.2). Catalysed by transaldolase: RLEG12_08135, RLEG12_28560.
3) Sedoheptulose 7-phosphate + D-Glyceraldehyde 3-phosphate <=> D-Ribose 5-phosphate + D-Xylulose 5-phosphate (R01641, EC 2.2.1.1). Catalysed by transketolase: RLEG12_21595, RLEG12_21600, RLEG12_27675.
4) D-Xylulose 5-phosphate <=> D-Ribulose 5-phosphate. D-Ribulose 5-phosphate <=> D-Xylulose 5-phosphate (R01529, EC 5.1.3.1). Catalysed by ribulose-phosphate 3-epimerase: RLEG12_04700, RLEG12_20950.
5) D-Ribulose 5-phosphate <=> D-Ribose 5-phosphate. D-Ribose 5-phosphate <=> D-Ribulose 5-phosphate (R01056, EC 5.3.1.6). Catalysed by ribose 5-phosphate isomerase A: RLEG12_21495; ribose 5-phosphate isomerase B: RLEG12_32830.

[Reaction sequence 10]
1) 3-Phospho-D-glycerate <=> 3-Phosphonooxypyruvate. 3-Phospho-D-glycerate + NAD+ <=> 3-Phosphonooxypyruvate + NADH + H+ (R01513, EC 1.1.1.95). Catalysed by D-3-phosphoglycerate dehydrogenase / 2-oxoglutarate reductase: RLEG12_11060, RLEG12_27445.
2) 3-Phosphonooxypyruvate <=> O-Phospho-L-serine. O-Phospho-L-serine + 2-Oxoglutarate <=> 3-Phosphonooxypyruvate + L-Glutamate (R04173, EC 2.6.1.52). Catalysed by phosphoserine aminotransferase: RLEG12_27450.
3) O-Phospho-L-serine => L-Serine. O-Phospho-L-serine + H2O <=> L-Serine + Orthophosphate (R00582, EC 3.1.3.3). Catalysed by phosphoserine phosphatase: RLEG12_23805.

[Reaction sequence 11]
1) Chorismate <=> Prephenate (R01715, EC 5.4.99.5). Catalysed by chorismate mutase: RLEG12_30270.
2) Prephenate => Phenylpyruvate. Prephenate <=> Phenylpyruvate + H2O + CO2 (R01373, EC 4.2.1.51). Catalysed by prephenate dehydratase: RLEG12_31980.
3) Phenylpyruvate => L-Phenylalanine. L-Phenylalanine + 2-Oxoglutarate <=> Phenylpyruvate + L-Glutamate (R00694, EC 2.6.1.1, 2.6.1.57, 2.6.1.9). Catalysed by aspartate aminotransferase: RLEG12_05755, RLEG12_24890; histidinol-phosphate aminotransferase: RLEG12_16205, RLEG12_29335, RLEG12_30745; aromatic-amino-acid transaminase: RLEG12_03980.

[Reaction sequence 12]
1) Chorismate => Prephenate. Reaction R01715 (RLEG12_30270), as in step 1 of reaction sequence 11.
2) Prephenate => L-Arogenate. Oxaloacetate + L-Arogenate <=> L-Aspartate + Prephenate (R01731, EC 2.6.1.57). Catalysed by aromatic-amino-acid transaminase: RLEG12_03980.
3) L-Arogenate => L-Tyrosine. L-Arogenate + NAD+ <=> L-Tyrosine + CO2 + NADH + H+ (R00732, EC 1.3.1.43). Catalysed by cyclohexadieny/prephenate dehydrogenase: RLEG12_29330.

[Reaction sequence 13]
1) Oxaloacetate + Acetyl-CoA => Citrate. Citrate + CoA <=> Acetyl-CoA + H2O + Oxaloacetate (R00351, EC 2.3.3.1). Catalysed by citrate synthase: gltA (RLEG12_19460), RLEG12_20445, RLEG12_20450.
2) Citrate => Isocitrate. Citrate <=> cis-Aconitate + H2O (R01325, EC 4.2.1.3). Catalysed by aconitate hydratase: RLEG12_30205. Then: Isocitrate <=> cis-Aconitate + H2O (R01900, EC 4.2.1.3). Catalysed by aconitate hydratase: RLEG12_30205. Alternatively: Citrate <=> Isocitrate (R01324, EC 4.2.1.3). Catalysed by aconitate hydratase: RLEG12_30205.
3) Isocitrate => 2-Oxoglutarate. Isocitrate + NADP+ <=> Oxalosuccinate + NADPH + H+ (R01899, EC 1.1.1.42). Catalysed by isocitrate dehydrogenase: RLEG12_21190. Then: Oxalosuccinate <=> 2-Oxoglutarate + CO2 (R00268, EC 1.1.1.42). Catalysed by isocitrate dehydrogenase: RLEG12_21190. Alternatively: Isocitrate + NADP+ <=> 2-Oxoglutarate + CO2 + NADPH + H+ (R00267, EC 1.1.1.42). Catalysed by isocitrate dehydrogenase: RLEG12_21190.

[Reaction sequence 14]
1) L-Glutamate => L-Glutamyl 5-phosphate. ATP + L-Glutamate <=> ADP + L-Glutamyl 5-phosphate (R00239, EC 2.7.2.11). Catalysed by glutamate 5-kinase: RLEG12_30955.
2) L-Glutamyl 5-phosphate => L-Glutamate 5-semialdehyde. L-Glutamate 5-semialdehyde + Orthophosphate + NADP+ <=> L-Glutamyl 5-phosphate + NADPH + H+ (R03313, EC 1.2.1.41). Catalysed by glutamate-5-semialdehyde dehydrogenase: proA (RLEG12_30960).
3) L-Glutamate 5-semialdehyde => (S)-1-Pyrroline-5-carboxylate. L-Glutamate 5-semialdehyde <=> (S)-1-Pyrroline-5-carboxylate + H2O (R03314). Non-enzymatic.
4) (S)-1-Pyrroline-5-carboxylate => L-Proline. L-Proline + NADP+ <=> (S)-1-Pyrroline-5-carboxylate + NADPH + H+ (R01251, EC 1.5.1.2). Catalysed by pyrroline-5-carboxylate reductase: RLEG12_10510, RLEG12_24980.

[Reaction sequence 15]
1) Carbamoyl phosphate + L-Ornithine => L-Citrulline. Carbamoyl phosphate + L-Ornithine <=> Orthophosphate + L-Citrulline (R01398, EC 2.1.3.3). Catalysed by ornithine carbamoyltransferase: RLEG12_12160, RLEG12_27100, RLEG12_28115.
2) L-Citrulline + L-Aspartate => N-(L-Arginino)succinate. ATP + L-Citrulline + L-Aspartate <=> AMP + Diphosphate + N-(L-Arginino)succinate (R01954, EC 6.3.4.5). Catalysed by argininosuccinate synthase: RLEG12_22700, RLEG12_30100.
3) N-(L-Arginino)succinate => L-Arginine + Fumarate. N-(L-Arginino)succinate <=> Fumarate + L-Arginine (R01086, EC 4.3.2.1). Catalysed by argininosuccinate lyase: RLEG12_29260.

[Reaction sequence 16]
1) L-Serine => O-Acetyl-L-serine. L-Serine + Acetyl-CoA <=> O-Acetyl-L-serine + CoA (R00586, EC 2.3.1.30). Catalysed by serine O-acetyltransferase: RLEG12_19345, RLEG12_28335.
2) O-Acetyl-L-serine + Hydrogen sulfide => L-Cysteine. O-Acetyl-L-serine + Hydrogen sulfide <=> L-Cysteine + Acetate (R00897, EC 2.5.1.47). Catalysed by cysteine synthase: RLEG12_18345, RLEG12_33075.

[Reaction sequence 17]
1) Chorismate => Prephenate. Reaction R01715 (RLEG12_30270), as in step 1 of reaction sequence 11.
2) Prephenate => 3-(4-Hydroxyphenyl)pyruvate. Prephenate + NAD+ <=> 3-(4-Hydroxyphenyl)pyruvate + CO2 + NADH + H+ (R01728, EC 1.3.1.12). Catalysed by cyclohexadieny/prephenate dehydrogenase: RLEG12_29330.
3) 3-(4-Hydroxyphenyl)pyruvate => L-Tyrosine. L-Tyrosine + 2-Oxoglutarate <=> 3-(4-Hydroxyphenyl)pyruvate + L-Glutamate (R00734, EC 2.6.1.1, 2.6.1.57, 2.6.1.9). Catalysed by aspartate aminotransferase: RLEG12_05755, RLEG12_24890; histidinol-phosphate aminotransferase: RLEG12_16205, RLEG12_29335, RLEG12_30745; aromatic-amino-acid transaminase: RLEG12_03980.

[Reaction sequence 18 (genes listed for only part of it)]
1) Pyruvate => (R)-2-Methylmalate. Reaction R07399. No gene is listed for this step.
2) (R)-2-Methylmalate => 2-Methylmaleate. (R)-2-Methylmalate <=> 2-Methylmaleate + H2O (R03896, EC 4.2.1.35). Catalysed by 3-isopropylmalate/(R)-2-methylmalate dehydratase large subunit: RLEG12_30320; 3-isopropylmalate/(R)-2-methylmalate dehydratase small subunit: RLEG12_31075.
3) 2-Methylmaleate => D-erythro-3-Methylmalate. 2-Methylmaleate + H2O <=> D-erythro-3-Methylmalate (R03898, EC 4.2.1.35). Catalysed by 3-isopropylmalate/(R)-2-methylmalate dehydratase large subunit: RLEG12_30320; 3-isopropylmalate/(R)-2-methylmalate dehydratase small subunit: RLEG12_31075.
4) D-erythro-3-Methylmalate => 2-Oxobutanoate. 2-Oxobutanoate + CO2 + NADH + H+ <=> D-erythro-3-Methylmalate + NAD+ (R00994, EC 1.1.1.85). Catalysed by 3-isopropylmalate dehydrogenase: RLEG12_31085.

[Further reactions]
N-Acetyl-L-citrulline => L-Citrulline. N-Acetyl-L-citrulline + H2O <=> Acetate + L-Citrulline (R09107, EC 3.5.1.16). Catalysed by acetylornithine deacetylase: RLEG12_05280, RLEG12_09650.
L-Threonine => 2-Oxobutanoate. L-Threonine <=> 2-Oxobutanoate + Ammonia (R00996, EC 4.3.1.19). Catalysed by threonine dehydratase: eutB (RLEG12_04765), eutB (RLEG12_09735), RLEG12_09810, RLEG12_18250, RLEG12_27850; L-serine/L-threonine ammonia-lyase: RLEG12_31080.
L-Methionine => S-Adenosyl-L-methionine. Orthophosphate + Diphosphate + S-Adenosyl-L-methionine <=> ATP + L-Methionine + H2O (R00177, EC 2.5.1.6). Catalysed by S-adenosylmethionine synthetase: RLEG12_11385.
S-Adenosyl-L-homocysteine => S-Ribosyl-L-homocysteine. S-Adenosyl-L-homocysteine + H2O <=> S-Ribosyl-L-homocysteine + Adenine (R00194, EC 3.2.2.9). Catalysed by adenosylhomocysteine nucleosidase: RLEG12_32840.
L-Arginine => L-Ornithine + Urea. L-Arginine + H2O <=> L-Ornithine + Urea (R00551, EC 3.5.3.1). Catalysed by arginase: RLEG12_29590.
O-Phospho-L-homoserine => L-Threonine. O-Phospho-L-homoserine + H2O <=> L-Threonine + Orthophosphate (R01466, EC 4.2.3.1). Catalysed by threonine synthase: RLEG12_14505.
D-Fructose 1,6-bisphosphate <=> D-Glyceraldehyde 3-phosphate. D-Fructose 1,6-bisphosphate <=> Glycerone phosphate + D-Glyceraldehyde 3-phosphate (R01068, EC 4.1.2.13). Catalysed by fructose-bisphosphate aldolase, class I: RLEG12_27705; fructose-bisphosphate aldolase, class I: RLEG12_04670, RLEG12_12680.
L-Arogenate => L-Phenylalanine. L-Arogenate <=> L-Phenylalanine + H2O + CO2 (R00691, EC 4.2.1.51). Catalysed by prephenate dehydratase: RLEG12_31980.
D-Ribose 5-phosphate => 5-Phospho-alpha-D-ribose 1-diphosphate. ATP + D-Ribose 5-phosphate <=> AMP + 5-Phospho-alpha-D-ribose 1-diphosphate (R01049, EC 2.7.6.1). Catalysed by ribose-phosphate pyrophosphokinase: RLEG12_25020.
Pyruvate => Oxaloacetate. ATP + Pyruvate + HCO3- <=> ADP + Orthophosphate + Oxaloacetate (R00344, EC 6.4.1.1). Catalysed by pyruvate carboxylase: RLEG12_30790.
3-Methyl-2-oxobutanoic acid => alpha-Isopropylmalate. alpha-Isopropylmalate + CoA <=> Acetyl-CoA + 3-Methyl-2-oxobutanoic acid + H2O (R01213, EC 2.3.3.13). Catalysed by 2-isopropylmalate synthase: RLEG12_16510, RLEG12_25245.
alpha-Isopropylmalate => (2R,3S)-3-Isopropylmalate. (2R,3S)-3-Isopropylmalate <=> alpha-Isopropylmalate (R10170, EC 4.2.1.33). Catalysed by 3-isopropylmalate/(R)-2-methylmalate dehydratase large subunit: RLEG12_30320; 3-isopropylmalate/(R)-2-methylmalate dehydratase small subunit: RLEG12_31075.
(2R,3S)-3-Isopropylmalate => 4-Methyl-2-oxopentanoate. (2R,3S)-3-Isopropylmalate + NAD+ <=> 4-Methyl-2-oxopentanoate + CO2 + NADH + H+ (R10052, EC 1.1.1.85). Catalysed by 3-isopropylmalate dehydrogenase: RLEG12_31085.
L-Aspartate <=> Oxaloacetate. L-Aspartate + 2-Oxoglutarate <=> Oxaloacetate + L-Glutamate (R00355, EC 2.6.1.1). Catalysed by aspartate aminotransferase: RLEG12_05755, RLEG12_24890.
L-Glutamate => L-Glutamine. ATP + L-Glutamate + Ammonia <=> ADP + Orthophosphate + L-Glutamine (R00253, EC 6.3.1.2). Catalysed by glutamine synthetase: RLEG12_01965, RLEG12_13195, RLEG12_16105, glnA (RLEG12_20005), RLEG12_24280, RLEG12_25450.
L-Glutamine => L-Glutamate. 2 L-Glutamate + NADP+ <=> L-Glutamine + 2-Oxoglutarate + NADPH + H+ (R00114, EC 1.4.1.13). Catalysed by glutamate synthase (NADPH) large chain: RLEG12_28005; glutamate synthase (NADPH) small chain: gltD (RLEG12_28000).
L-Threonine <=> Glycine. L-Threonine <=> Glycine + Acetaldehyde (R00751, EC 4.1.2.48). Catalysed by threonine aldolase: RLEG12_09750, RLEG12_28010.
Glycine <=> L-Serine. 5,10-Methylenetetrahydrofolate + Glycine + H2O <=> Tetrahydrofolate + L-Serine (R00945, EC 2.1.2.1). Catalysed by glycine hydroxymethyltransferase: RLEG12_16930.
L-Serine => Pyruvate. L-Serine <=> Pyruvate + Ammonia (R00220, EC 4.3.1.17, 4.3.1.19). Catalysed by L-serine dehydratase: RLEG12_20610; threonine dehydratase: eutB, RLEG12_09810, RLEG12_18250, RLEG12_27850; L-serine/L-threonine ammonia-lyase: RLEG12_31080.
(S)-1-Pyrroline-5-carboxylate => L-Proline. L-Proline + NAD+ <=> (S)-1-Pyrroline-5-carboxylate + NADH + H+ (R01248, EC 1.5.1.2). Catalysed by pyrroline-5-carboxylate reductase: RLEG12_10510, RLEG12_24980.
O-Phospho-L-serine => L-Cysteine. O-Phospho-L-serine + Hydrogen sulfide <=> L-Cysteine + Orthophosphate (R07274, EC 2.5.1.47). Catalysed by cysteine synthase: RLEG12_18345, RLEG12_33075.
L-Phenylalanine => L-Tyrosine. Tetrahydrobiopterin + L-Phenylalanine + Oxygen <=> Dihydrobiopterin + L-Tyrosine + H2O (R01795, EC 1.14.16.1). Catalysed by phenylalanine-4-hydroxylase: RLEG12_18125.
L-Histidinol => L-Histidine. L-Histidinol + 2 NAD+ + H2O <=> L-Histidine + 2 NADH + 2 H+ (R01158, EC 1.1.1.23). Catalysed by histidinol dehydrogenase: RLEG12_12535.
L-Leucine <=> 4-Methyl-2-oxopentanoate. L-Leucine + 2-Oxoglutarate <=> 4-Methyl-2-oxopentanoate + L-Glutamate (R01090, EC 2.6.1.42). Catalysed by branched-chain amino acid aminotransferase: RLEG12_15490, RLEG12_23535.

The pathway described above: Biosynthesis of amino acids - Rhizobium leguminosarum bv. trifolii CB782
KEGG pathway rlu01230
Class: Pathway map

[Modules complete in this genome]
Valine/isoleucine biosynthesis, pyruvate => valine / 2-oxobutanoate => isoleucine (M00019)
Serine biosynthesis, glycerate-3P => serine (M00020)
Cysteine biosynthesis, serine => cysteine (M00021)
Shikimate pathway, phosphoenolpyruvate + erythrose-4P => chorismate (M00022)
Tryptophan biosynthesis, chorismate => tryptophan (M00023)
Phenylalanine biosynthesis, chorismate => phenylpyruvate => phenylalanine (M00024)
Histidine biosynthesis, PRPP => histidine (M00026)
Ornithine biosynthesis, glutamate => ornithine (M00028)
Tyrosine biosynthesis, chorismate => arogenate => tyrosine (M00040)
Citrate cycle, first carbon oxidation, oxaloacetate => 2-oxoglutarate (M00010)
Glycolysis, core module involving three-carbon compounds (M00002)
PRPP biosynthesis, ribose-5P => PRPP (M00005)
Pentose phosphate pathway, non-oxidative phase, fructose-6P => ribose-5P (M00007)
Proline biosynthesis, glutamate => proline (M00015)
Lysine biosynthesis, succinyl-DAP pathway, aspartate => lysine (M00016)
Methionine biosynthesis, aspartate => homoserine => methionine (M00017)
Threonine biosynthesis, aspartate => homoserine => threonine (M00018)
Isoleucine biosynthesis, threonine => 2-oxobutanoate => isoleucine (M00570)
Leucine biosynthesis, 2-oxoisovalerate => 2-oxoisocaproate (M00432)
Arginine biosynthesis, ornithine => arginine (M00844)
